The Consensus Genome-Scale Metabolic Model of Yeast (hongzhonglu/digital_cell_course): Nicotinate and nicotinamide metabolism
Organism: Saccharomyces cerevisiae S288C
14 reactions and 16 genes.

1. NAD diphosphatase, EC 3.6.1.22
   H2O + NAD => AMP + 2 H+ + NMN  (peroxisome)
   Genes: NPY1

2. NAD kinase, EC 2.7.1.23, 2.7.1.86
   ATP + NAD => ADP + H+ + NADP(+)  (cytoplasm)
   Genes: YEF1 or UTR1
   Evidence: PMID 15978040

3. NAD kinase, EC 2.7.1.23, 2.7.1.86
   ATP + NAD => ADP + H+ + NADP(+)  (mitochondrion)
   Genes: YEF1 or UTR1 or POS5
   Evidence: PMID 15978040

4. NAD nucleosidase nuclear, EC 3.5.1.-
   H2O + NAD => ADP-ribose + H+ + nicotinamide  (nucleus)
   Genes: SIR2 or HST4 or HST1 or HST3 or HST2
   Evidence: PMID 17482543

5. NADH kinase, EC 2.7.1.23, 2.7.1.86
   ATP + NADH => ADP + H+ + NADPH  (cytoplasm)
   Genes: YEF1 or UTR1
   Evidence: PMID 15978040

6. NADH kinase mitochondrial, EC 2.7.1.23, 2.7.1.86
   ATP + NADH => ADP + H+ + NADPH  (mitochondrion)
   Genes: YEF1 or UTR1 or POS5
   Evidence: PMID 15978040

7. nicotinamidase, EC 3.5.1.19
   H2O + nicotinamide => ammonium + nicotinate  (cytoplasm)
   Genes: PNC1

8. nicotinamide N-methyltransferase, EC 2.1.1.-
   nicotinamide + S-adenosyl-L-methionine => 1-methylnicotinamide + S-adenosyl-L-homocysteine  (cytoplasm)
   Genes: NNT1
   Evidence: PMID 12736687

9. nicotinamide-nucleotide adenylyltransferase, EC 2.7.7.1, 2.7.7.18
   ATP + H+ + NMN => diphosphate + NAD  (cytoplasm)
   Genes: POF1 or NMA1
   Evidence: PMID 15078171

10. nicotinate-nucleotide diphosphorylase (carboxylating), EC 2.4.2.19
   2 H+ + PRPP + quinolinate => carbon dioxide + diphosphate + nicotinic acid D-ribonucleotide  (cytoplasm)
   Genes: BNA6

11. nicotinate-nucleotide adenylyltransferase, EC 2.7.7.1, 2.7.7.18
   ATP + H+ + nicotinic acid D-ribonucleotide => deamido-NAD(+) + diphosphate  (cytoplasm)
   Genes: NMA2 or NMA1
   Evidence: PMID 15078171

12. NAD synthase, EC 6.3.5.1
   ATP + deamido-NAD(+) + H2O + L-glutamine => AMP + diphosphate + H+ + L-glutamate + NAD  (cytoplasm)
   Genes: QNS1
   Evidence: PMID 12771147

13. nicotinate-nucleotide diphosphorylase (carboxylating), EC 2.4.2.19
   2 H+ + PRPP + quinolinate => carbon dioxide + diphosphate + nicotinic acid D-ribonucleotide  (mitochondrion)
   Genes: BNA6

14. deamino-NAD diphosphatase, EC 3.6.1.22
   H2O + deamido-NAD(+) => AMP + 2 H+ + nicotinic acid D-ribonucleotide  (peroxisome)
   Genes: NPY1
   Note: New rxns from databases curation (PR #304)